Gut microbiome atlas model msp_0043: Sphingolipid metabolism
Organism: Bacteroides coprocola (metagenomic species pangenome msp_0043)
8 reactions.
The model file names no subsystems; reactions are grouped by the subsystem or pathway that their identifiers have in BiGG, VMH, KEGG or MetaCyc, so a group may be only a fragment of its pathway.

reaction | equation | compartment | EC | gene rule | PMID
beta-D-Galactosyl-1,4-beta-D-glucosylceramide galactohydrolase | H2O + LacCer → beta D-Galactose + Glucocerebroside | cytosol | 3.2.1.23 | - | -
D-Glucosyl-N-acylsphingosine glucohydrolase | H2O + Glucocerebroside → D-Glucose + Ceramide | cytosol | 3.2.1.45 | - | -
Acylneuraminyl hydrolase | H2O + GM4 → Neu5Ac + Cerebroside | cytosol | 3.2.1.18 | - | -
D-Galactosyl-N-acylsphingosine galactohydrolase | H2O + Cerebroside → Galactose + Ceramide | cytosol | 3.2.1.46 | - | -
D-galactosyl-N-acylsphingosine galactohydrolase | H2O + Cerebroside → Ceramide + beta D-Galactose | cytosol | 3.2.1.46 | - | -
Sulfatide sulfohydrolase | H2O + Sulfatide → Sulfate + H+ + Cerebroside | cytosol | 3.1.6.1, 3.1.6.8 | - | -
beta-D-Galactosyl-1,4-beta-D-glucosylceramide galactohydrolase | H2O + LacCer → Galactose + Glucocerebroside | cytosol | 3.2.1.23 | - | -
Digalactosylceramide galactohydrolase | H2O + Digalactosylceramide → Galactose + Cerebroside | cytosol | 3.2.1.22 | - | -